Lysine degradation - Leifsonia xyli subsp. cynodontis DSM 46306
KEGG pathway lxy00310
Organism: Leifsonia xyli subsp. cynodontis DSM 46306 (Prokaryotes > Bacteria > Actinomycetota > Leifsonia)
The steps and any description are KEGG's general ones. This genome's genes are matched to them by orthology.
Class: Metabolism > Amino acid metabolism

Reactions:
5-Aminopentanoate <=> 5-Oxopentanoate. 5-Aminopentanoate + 2-Oxoglutarate <=> 5-Oxopentanoate + L-Glutamate (R02274, EC 2.6.1.48). Catalysed by 4-aminobutyrate aminotransferase / (S)-3-amino-2-methylpropionate transaminase / 5-aminovalerate transaminase: O159_14680, O159_14720.
5-Oxopentanoate <=> Glutarate. 5-Oxopentanoate + NAD+ + H2O <=> Glutarate + NADH + H+ (R02401, EC 1.2.1.20). Catalysed by succinate-semialdehyde dehydrogenase / glutarate-semialdehyde dehydrogenase: O159_02620, O159_21170.
Glutaryl-CoA => Crotonoyl-CoA. Glutaryl-CoA + Electron-transferring flavoprotein <=> Crotonoyl-CoA + Reduced electron-transferring flavoprotein + CO2 (R02488, EC 1.3.8.6). Catalysed by glutaryl-CoA dehydrogenase: O159_06340.
Acetoacetyl-CoA => Acetyl-CoA. 2 Acetyl-CoA <=> CoA + Acetoacetyl-CoA (R00238, EC 2.3.1.9). Catalysed by acetyl-CoA C-acetyltransferase: O159_03730.
Enzyme N6-(dihydrolipoyl)lysine => Enzyme N6-(lipoyl)lysine. Enzyme N6-(dihydrolipoyl)lysine + NAD+ <=> Enzyme N6-(lipoyl)lysine + NADH + H+ (R07618, EC 1.8.1.4). Catalysed by dihydrolipoyl dehydrogenase: O159_15750.
4-Trimethylammoniobutanal => 4-Trimethylammoniobutanoate. 4-Trimethylammoniobutanal + NAD+ + H2O <=> 4-Trimethylammoniobutanoate + NADH + H+ (R03283, EC 1.2.1.3). Catalysed by aldehyde dehydrogenase (NAD+): O159_07860.
